Alternate Carbon Metabolism in Lactobacillus saerimneri DSM 16049
Subsystem of EMBL GEMs Lactobacillus saerimneri DSM 16049, a genome-scale metabolic model of Lactobacillus saerimneri DSM 16049. It holds 48 reactions and 29 genes.
The model file names no subsystems; reactions are grouped by the subsystem or pathway that their identifiers have in BiGG, VMH, KEGG or MetaCyc, so a group may be only a fragment of its pathway.

- (S)-Propane-1,2-diol [extracellular space] ⇌ (S)-Propane-1,2-diol [cytosol]. S-Propane-1,2-diol facilitated transport, no gene assigned.
- N-Acetyl-D-mannosamine + ATP → N-Acetyl-D-mannosamine 6-phosphate + ADP + H+ in the cytosol. N-acetyl-D-mannosamine kinase (EC 2.7.1.60), encoded by hprK [WP_009553152_1].
- N-Acetyl-D-mannosamine 6-phosphate ⇌ N-Acetyl-D-glucosamine 6-phosphate in the cytosol. N-acetylmannosamine 6-phosphate epimerase (EC 5.1.3.9), no gene assigned.
- N-Acetyl-D-glucosamine 6-phosphate + H2O → Acetate + D-Glucosamine 6-phosphate in the cytosol. N-acetylglucosamine-6-phosphate deacetylase (EC 3.5.1.25), encoded by WP_009551446.1.
- D-Glucosamine 6-phosphate + H2O → D-Fructose 6-phosphate + Ammonium in the cytosol. Glucosamine-6-phosphate deaminase (EC 3.5.99.6), encoded by WP_027826478.1.
- D-Fructose 6-phosphate + H2O → D-Fructose + Phosphate in the cytosol. D-fructose 6-phosphate phosphatase, encoded by V3C97_RS01035 [WP_009555616_1] or V3C97_RS07085 [WP_027826328_1].
- ATP + D-Fructose → ADP + D-Fructose 6-phosphate + H+ in the cytosol. Hexokinase (D-fructose:ATP) (EC 2.7.1.4), encoded by WP_027826331.1.
- D-Mannose 6-phosphate ⇌ D-Fructose 6-phosphate in the cytosol. Mannose-6-phosphate isomerase (EC 5.3.1.8), encoded by WP_027826743.1.
- D Arabinose ⇌ D-Ribulose in the cytosol. L-fucose isomerase (EC 5.3.1.3), encoded by WP_027826658.1.
- L-Arabinose ⇌ L-Ribulose in the cytosol. L-arabinose isomerase (EC 5.3.1.4), no gene assigned.
- ATP + L-Ribulose → ADP + H+ + L-Ribulose 5-phosphate in the cytosol. L-ribulokinase (L-ribulose) (EC 2.7.1.16), no gene assigned.
- L-Ribulose 5-phosphate ⇌ D-Xylulose 5-phosphate in the cytosol. L-ribulose-phosphate 4-epimerase (EC 5.1.3.4), no gene assigned.
- Cytidine + H2O → Cytosine + D-Ribose in the cytosol. Cytidine hydrolase (EC 3.2.2.8), encoded by WP_027826997.1.
- ATP + D-Ribose → ADP + H+ + Alpha-D-Ribose 5-phosphate in the cytosol. Ribokinase (EC 2.7.1.15), encoded by WP_027826189.1.
- H2O + Alpha-D-Ribose 5-phosphate → Phosphate + D-Ribose in the cytosol. Ribose 5-phosphate phosphatase, encoded by V3C97_RS01035 [WP_009555616_1] or V3C97_RS07085 [WP_027826328_1].
- ATP + Deoxyribose → 2-Deoxy-D-ribose 5-phosphate + ADP + H+ in the cytosol. Deoxyribokinase (EC 2.7.1.15), encoded by WP_027826189.1.
- 2-Deoxy-D-ribose 5-phosphate → Acetaldehyde + Glyceraldehyde 3-phosphate in the cytosol. Deoxyribose-phosphate aldolase (EC 4.1.2.4), no gene assigned.
- D-Tagatose 1,6-biphosphate ⇌ Dihydroxyacetone phosphate + Glyceraldehyde 3-phosphate in the cytosol. Tagatose-bisphosphate aldolase (EC 4.1.2.40), no gene assigned.
- Dihydroxyacetone phosphate + H2O → Dihydroxyacetone + Phosphate in the cytosol. Alkaline phosphatase (EC 3.1.3.2), no gene assigned.
- Glycerol 3-phosphate + Nicotinamide adenine dinucleotide phosphate ⇌ Dihydroxyacetone phosphate + H+ + Nicotinamide adenine dinucleotide phosphate - reduced in the cytosol. Glycerol-3-phosphate dehydrogenase (NADP) (EC 1.1.1.94), encoded by WP_009554017.1.
- H2O + Sucrose 6-phosphate → D-Fructose + D-Glucose 6-phosphate in the cytosol. Beta-fructofuranosidase (EC 3.2.1.26), encoded by WP_027826203.1.
- D-Glucose 1-phosphate ⇌ D-Glucose 6-phosphate in the cytosol. Phosphoglucomutase (EC 5.4.2.5), encoded by WP_009550732.1 or V3C97_RS04765 [WP_009553697_1].
- ATP + D-Fructose 1-phosphate → ADP + D-Fructose 1,6-bisphosphate + H+ in the cytosol. Fructose-1-phosphate kinase (EC 2.7.1.56), encoded by WP_027826463.1.
- Galactitol 1-phosphate + Nicotinamide adenine dinucleotide ⇌ H+ + Nicotinamide adenine dinucleotide - reduced + D-Tagatose 6-phosphate in the cytosol. Galactitol-1-phosphate dehydrogenase (EC 1.1.1.251, 1.1.1.), no gene assigned.
- ATP + D-Tagatose 6-phosphate → ADP + H+ + D-Tagatose 1,6-biphosphate in the cytosol. Phosphofructokinase (EC 2.7.1.56), encoded by pfkA [WP_009554557_1].
- Myo-Inositol + Nicotinamide adenine dinucleotide phosphate ⇌ H+ + Nicotinamide adenine dinucleotide phosphate - reduced + 2-Inosose in the cytosol. Ketoinositol reductase, encoded by WP_027826578.1.
- H2O + Lactose → D-Galactose + D-Glucose in the periplasm. B-galactosidase (EC 3.2.1.23), encoded by WP_027826787.1.
- H2O + Maltoheptaose → D-Glucose + Maltohexaose in the cytosol. Maltodextrin glucosidase (maltoheptaose) (EC 3.2.1.20), encoded by WP_027826614.1 or WP_027827205.1.
- H2O + Maltohexaose → D-Glucose + Maltopentaose in the cytosol. Maltodextrin glucosidase (maltohexaose) (EC 3.2.1.20), encoded by WP_027826614.1 or WP_027827205.1.
- H2O + Maltopentaose → D-Glucose + Maltotetraose in the cytosol. Maltodextrin glucosidase (maltopentaose) (EC 3.2.1.74), encoded by WP_027826614.1 or WP_027827205.1.
- H2O + Maltotetraose → D-Glucose + Maltotriose in the cytosol. Maltodextrin glucosidase (maltotetraose), encoded by WP_027826614.1 or WP_027827205.1.
- H2O + Maltotriose → D-Glucose + Maltose in the cytosol. Maltodextrin glucosidase (maltotriose) (EC 3.2.1.20), encoded by WP_027826614.1 or WP_027827205.1.
- Succinyl-CoA → (S)-Methylmalonyl-CoA in the cytosol. Methylmalonyl-CoA mutase, no gene assigned.
- 2-Phosphoglycolate + H2O → Glycolate + Phosphate in the cytosol. Phosphoglycolate phosphatase (EC 3.1.3.18), encoded by WP_027826218.1 or WP_027826720.1.
- 2-Demethylmenaquinone 8 + Glycolate → 2-Demethylmenaquinol 8 + Glyoxylate in the cytosol. Glycolate oxidase, no gene assigned.
- D-Mannose 1-phosphate ⇌ D-Mannose 6-phosphate in the cytosol. Phosphomannomutase (EC 5.4.2.8), encoded by WP_027826838.1.
- H2O + D-Mannose 6-phosphate → D-Mannose + Phosphate in the cytosol. Mannose 6-phosphate phosphatase, encoded by V3C97_RS01035 [WP_009555616_1] or V3C97_RS07085 [WP_027826328_1].
- ATP + D-Mannose → ADP + H+ + D-Mannose 6-phosphate in the cytosol. Hexokinase (D-mannose:ATP) (EC 2.7.1.7), no gene assigned.
- H2O + Sucrose → D-Fructose + D-Glucose in the cytosol. Sucrose hydrolyzing enzyme (EC 3.2.1.48), encoded by WP_027826203.1 or WP_027827205.1.
- H2O + Alpha,alpha'-Trehalose 6-phosphate → D-Glucose 6-phosphate + D-Glucose in the cytosol. Trehalose-6-phosphate hydrolase (EC 3.2.1.93), encoded by WP_027826227.1 or WP_027827205.1.
- UDPglucose ⇌ UDPgalactose in the cytosol. UDPglucose 4-epimerase (EC 5.1.3.2), encoded by WP_009554407.1 or V3C97_RS05285 [WP_027827175_1].
- H2O + Uridine → D-Ribose + Uracil in the cytosol. Uridine hydrolase (EC 3.2.2.3), encoded by WP_027826997.1.
- (S)-3-Methyl-2-oxopentanoate + Coenzyme A + Ferredoxin (oxidized form 4:2) ⇌ CO2 + H+ + 2-Methylbutanoyl-CoA + Ferredoxin (reduced form 4:2) in the cytosol. 3-methyl-2-oxopentanoate dehydrogenase (ferredoxin), no gene assigned.
- ATP + Coenzyme A + Propionate (n-C3:0) → ADP + Phosphate + Propanoyl-CoA in the cytosol. Acetate-CoA ligase (ADP-forming) (EC 6.2.1.13), no gene assigned.
- Phosphate + Propanoyl-CoA → Coenzyme A + Propanoyl phosphate in the cytosol. Phosphate acetyltransferase (EC 2.3.1.8), encoded by WP_027827123.1.
- ADP + Propanoyl phosphate ⇌ ATP + Propionate (n-C3:0) in the cytosol. Propionate kinase (EC 2.7.2.15), encoded by WP_027826185.1.
- Glycerol 3-phosphate + H2O → Glycerol + Phosphate in the cytosol. Glycerol-3-phosphatase (EC 3.1.3.21), encoded by V3C97_RS01035 [WP_009555616_1] or V3C97_RS07085 [WP_027826328_1].
- ATP + Glycerol → ADP + Glycerol 3-phosphate + H+ in the cytosol. Glycerol kinase (EC 2.7.1.30), encoded by glpK [WP_027826717_1].